Squalene and cholesterol synthesis in Bacteroides fragilis HMW 610
Subsystem of AGORA2 Bacteroides fragilis HMW 610, a genome-scale metabolic model of Bacteroides fragilis HMW 610, version 2.01. It holds 3 reactions and 7 genes.

reaction | equation | compartment | EC | gene rule | PMID
FDPDPL: (2E,6E)-farnesyl-diphosphate diphosphate-lyase(alpha-farnesene-forming) | Farnesyl diphosphate <-> alpha-Farnesene + Diphosphate | cytosol | - | WP_005808404.1 or HMPREF1203_RS12945 | -
IPDDI: Isopentenyl-Diphosphate D-Isomerase | Isopentenyl diphosphate <-> Dimethylallyl diphosphate | cytosol | 5.3.3.2 | HMPREF1203_RS08055 or HMPREF1203_RS12585 | -
MEVK1c: Mevalonate Kinase (ATP) Cytosol | ATP + (R)-mevalonate -> (R)-5-phosphonatomevalonate(3-) + ADP + H+ | cytosol | - | WP_005779597.1 or HMPREF1203_RS14940 or HMPREF1203_RS01275 | -